Lysine biosynthesis in an organism or community that the file does not name
Subsystem of SRR9222265.asm1 (Gibbons-Lab/2021_microbiome_course_data), a genome-scale metabolic model of an organism or community that the file does not name. It holds 6 reactions and 5 genes.
The model file names no subsystems; reactions are grouped by the subsystem or pathway that their identifiers have in BiGG, VMH, KEGG or MetaCyc, so a group may be only a fragment of its pathway.

1. Dihydrodipicolinate reductase (NADH) reversible (DHDPRx_r), EC 1.3.1.26
   2,3-Dihydrodipicolinate + H+ + NADH => NAD+ + 2,3,4,5-Tetrahydrodipicolinate  (cytosol)
   Genes: k141_96_11
   MetaNetX MNXR134417

2. L-2,3,4,5-tetrahydrodipicolinate N2-acetyltransferase (THPAT), EC 2.3.1.-, 2.3.1.89
   Acetyl-CoA + H2O + 2,3,4,5-Tetrahydrodipicolinate <=> CoA + N-Acetyl-L-2-amino-6-oxopimelate  (cytosol)
   Genes: k141_283_64 or k141_88_48
   Rhea 13085, 13086; KEGG R04364; MetaNetX MNXR95864

3. E N-acetyl-L,L-diaminopimelate aminotransferase (ADAPAT), EC 2.6.1.-
   L-Glutamate + N-Acetyl-L-2-amino-6-oxopimelate <=> 2-Oxoglutarate + N6-Acetyl-LL-2,6-diaminoheptanedioate  (cytosol)
   Genes: k141_88_85
   Rhea 25315, 25316; KEGG R04467; MetaNetX MNXR95434

4. AACT
   Acetyl-CoA + 2-Oxoglutarate + H2O + 2 H+ <=> CoA + 2 Hydroxybutane 1 2 4 tricarboxylate C7H7O7  (cytosol)
   Genes: k141_141_3

5. HCITI
   2 Hydroxybutane 1 2 4 tricarboxylate C7H7O7 <=> Homoisocitrate C7H7O7  (cytosol)

6. HICITD
   Homoisocitrate C7H7O7 + NAD+ <=> 2 Oxoadipate + CO2 + 3 H+ + NADH  (cytosol)
   Genes: k141_141_3